Alanine, aspartate and glutamate metabolism - Bacillus spizizenii TU-B-10
KEGG pathway bst00250
Organism: Bacillus spizizenii TU-B-10 (Prokaryotes > Bacteria > Bacilli > Bacillus)
Derived from the reference map by orthology, which does not show that the pathway is active here.
Class: Metabolism > Amino acid metabolism

GABA (gamma-Aminobutyrate) shunt (module M00027, partly present):
Step 1: L-Glutamate => 4-Aminobutanoate. Reaction R00261. No gene is listed for this step.
Step 2: 4-Aminobutanoate <=> Succinate semialdehyde. 4-Aminobutanoate + 2-Oxoglutarate <=> Succinate semialdehyde + L-Glutamate (R01648, EC 2.6.1.19). Catalysed by 4-aminobutyrate aminotransferase / (S)-3-amino-2-methylpropionate transaminase / 5-aminovalerate transaminase: gabT (GYO_0606).
Step 3: Succinate semialdehyde => Succinate. Succinate semialdehyde + NAD+ + H2O <=> Succinate + NADH + H+ (R00713, EC 1.2.1.16). Catalysed by succinate-semialdehyde dehydrogenase / glutarate-semialdehyde dehydrogenase: GYO_0607. Alternatively: Succinate semialdehyde + NADP+ + H2O <=> Succinate + NADPH + H+ (R00714, EC 1.2.1.16, 1.2.1.79). Catalysed by succinate-semialdehyde dehydrogenase / glutarate-semialdehyde dehydrogenase: GYO_0607.

Further reactions:
  L-Glutamate <=> Ammonia + 2-Oxoglutarate. L-Glutamate + NAD+ + H2O <=> 2-Oxoglutarate + Ammonia + NADH + H+ (R00243, EC 1.4.1.2). Catalysed by glutamate dehydrogenase: gudB (GYO_2528), rocG (GYO_4166).
  L-Glutamate <=> Ammonia + 2-Oxoglutarate. L-Glutamate + NADP+ + H2O <=> 2-Oxoglutarate + Ammonia + NADPH + H+ (R00248, EC 1.4.1.13). Catalysed by glutamate synthase (NADPH) large chain: gltA (GYO_2216); glutamate synthase (NADPH) small chain: gltB (GYO_2215).
  L-Glutamine + 2-Oxoglutarate => L-Glutamate. 2 L-Glutamate + NADP+ <=> L-Glutamine + 2-Oxoglutarate + NADPH + H+ (R00114, EC 1.4.1.13). Catalysed by glutamate synthase (NADPH) large chain: gltA; glutamate synthase (NADPH) small chain: gltB.
  L-Glutamate => L-Glutamine. ATP + L-Glutamate + Ammonia <=> ADP + Orthophosphate + L-Glutamine (R00253, EC 6.3.1.2). Catalysed by glutamine synthetase: glnA (GYO_2106).
  L-Glutamine => Ammonia + L-Glutamate. L-Glutamine + H2O <=> L-Glutamate + Ammonia (R00256, EC 3.5.1.2, 6.3.5.5). Catalysed by glutaminase: GYO_0441, GYO_1825; carbamoyl-phosphate synthase large subunit: GYO_1428, GYO_1901; carbamoyl-phosphate synthase small subunit: GYO_1427, GYO_1900; phosphoribosylformylglycinamidine synthase subunit PurQ / glutaminase: purQ (GYO_0907).
  L-Glutamine => Carbamoyl phosphate. 2 ATP + L-Glutamine + HCO3- + H2O <=> 2 ADP + Orthophosphate + L-Glutamate + Carbamoyl phosphate (R00575, EC 6.3.5.5). Catalysed by carbamoyl-phosphate synthase large subunit: GYO_1428, GYO_1901; carbamoyl-phosphate synthase small subunit: GYO_1427, GYO_1900.
  2-Oxoglutaramate => 2-Oxoglutarate. 2-Oxoglutaramate + H2O <=> 2-Oxoglutarate + Ammonia (R00269, EC 3.5.1.3). Catalysed by omega-amidase: GYO_1684.
  L-Glutamine => D-Glucosamine 6-phosphate. L-Glutamine + D-Fructose 6-phosphate <=> L-Glutamate + D-Glucosamine 6-phosphate (R00768, EC 2.6.1.16). Catalysed by glutamine---fructose-6-phosphate transaminase (isomerizing): glmS (GYO_0375).
  L-Glutamine => 5-Phosphoribosylamine. 5-Phosphoribosylamine + Diphosphate + L-Glutamate <=> L-Glutamine + 5-Phospho-alpha-D-ribose 1-diphosphate + H2O (R01072, EC 2.4.2.14). Catalysed by amidophosphoribosyltransferase: purF (GYO_0909).
  (S)-1-Pyrroline-5-carboxylate <=> L-Glutamate. (S)-1-Pyrroline-5-carboxylate + NAD+ + 2 H2O <=> L-Glutamate + NADH + H+ (R00707, EC 1.2.1.88). Catalysed by 1-pyrroline-5-carboxylate dehydrogenase: pruA (GYO_4164).
  (S)-1-Pyrroline-5-carboxylate <=> L-Glutamate. (S)-1-Pyrroline-5-carboxylate + NADP+ + 2 H2O <=> L-Glutamate + NADPH + H+ (R00708, EC 1.2.1.88). Catalysed by 1-pyrroline-5-carboxylate dehydrogenase: pruA.
  Pyruvate => L-Alanine. L-Alanine + NAD+ + H2O <=> Pyruvate + Ammonia + NADH + H+ (R00396, EC 1.4.1.1). Catalysed by alanine dehydrogenase: ald (GYO_3483).
  2-Oxosuccinamate => Oxaloacetate. 2-Oxosuccinamate + H2O <=> Oxaloacetate + Ammonia (R00348, EC 3.5.1.3). Catalysed by omega-amidase: GYO_1684.
  L-Aspartate <=> Oxaloacetate. L-Aspartate + 2-Oxoglutarate <=> Oxaloacetate + L-Glutamate (R00355, EC 2.6.1.1). Catalysed by aspartate aminotransferase: aspB (GYO_2463); aspartate aminotransferase: GYO_1248.
  L-Aspartate => Oxaloacetate. L-Aspartate + H2O + Oxygen <=> Oxaloacetate + Ammonia + Hydrogen peroxide (R00357, EC 1.4.3.16, 1.4.3.2). Catalysed by L-aspartate oxidase: nadB (GYO_3027); L-amino-acid oxidase: GYO_2300.
  L-Asparagine => L-Aspartate. L-Asparagine + H2O <=> L-Aspartate + Ammonia (R00485, EC 3.5.1.1). Catalysed by L-asparaginase: GYO_0470, GYO_2594, GYO_2851.
  L-Aspartate => Fumarate. L-Aspartate <=> Fumarate + Ammonia (R00490, EC 4.3.1.1). Catalysed by aspartate ammonia-lyase: aspA (GYO_2593).
  L-Aspartate <=> L-Asparagine. ATP + L-Aspartate + L-Glutamine + H2O <=> AMP + Diphosphate + L-Asparagine + L-Glutamate (R00578, EC 6.3.5.4). Catalysed by asparagine synthase (glutamine-hydrolysing): asnO (GYO_1384), asnB (GYO_3306).
  L-Aspartate => N6-(1,2-Dicarboxyethyl)-AMP. GTP + IMP + L-Aspartate <=> GDP + Orthophosphate + N6-(1,2-Dicarboxyethyl)-AMP (R01135, EC 6.3.4.4). Catalysed by adenylosuccinate synthase: purA (GYO_4459).
  N6-(1,2-Dicarboxyethyl)-AMP => Fumarate. N6-(1,2-Dicarboxyethyl)-AMP <=> Fumarate + AMP (R01083, EC 4.3.2.2). Catalysed by adenylosuccinate lyase: purB (GYO_0904).
  L-Aspartate => N-Carbamoyl-L-aspartate. Carbamoyl phosphate + L-Aspartate <=> Orthophosphate + N-Carbamoyl-L-aspartate (R01397, EC 2.1.3.2). Catalysed by aspartate carbamoyltransferase catalytic subunit: pyrB (GYO_1898).
  L-Aspartate => N-(L-Arginino)succinate. ATP + L-Citrulline + L-Aspartate <=> AMP + Diphosphate + N-(L-Arginino)succinate (R01954, EC 6.3.4.5). Catalysed by argininosuccinate synthase: argG (GYO_3189).
  N-(L-Arginino)succinate => Fumarate. N-(L-Arginino)succinate <=> Fumarate + L-Arginine (R01086, EC 4.3.2.1). Catalysed by argininosuccinate lyase: argH (GYO_3188).
